One subsystem of sboModelWorkspacePostProteins (franciscozorrilla/Chalmers-iGEM2018), a genome-scale metabolic model of Saccharomyces cerevisiae S288C: 35 reactions and 30 genes.

reaction | equation | compartment | EC | gene rule | PMID
acetyl-CoA C-acetyltransferase | 2 acetyl-CoA → acetoacetyl-CoA + CoA | cytoplasm | 2.3.1.9 | ERG10 | -
catalase | 2 hydrogen peroxide → 2 H2O + oxygen | cytoplasm | 1.11.1.6 | CTT1 | -
catalase | 2 hydrogen peroxide → 2 H2O + oxygen | peroxisome | 1.11.1.6 | CTA1 | -
citrate to cis-aconitate(3-), cytoplasmic | citrate ⇌ cis-aconitate + H2O | cytoplasm | 4.2.1.3 | ACO1 | -
cis-aconitate(3-) to isocitrate | cis-aconitate + H2O ⇌ isocitrate | cytoplasm | 4.2.1.3 | ACO1 | -
isocitrate lyase | isocitrate → glyoxylate + succinate | cytoplasm | 4.1.3.1, 4.1.3.30 | ICL1 | -
alanine glyoxylate aminotransferase | glyoxylate + L-alanine → L-glycine + pyruvate | cytoplasm | 2.6.1.44 | AGX1 | -
glycine hydroxymethyltransferase | L-serine + THF ⇌ 5,10-methylenetetrahydrofolate + H2O + L-glycine | cytoplasm | 2.1.2.1 | SHM2 | -
malate synthase | acetyl-CoA + glyoxylate + H2O → (S)-malate + CoA + H+ | cytoplasm | 2.3.3.9 | DAL7 or MLS1 | -
malate dehydrogenase, cytoplasmic | (S)-malate + NAD ⇌ H+ + NADH + oxaloacetate | cytoplasm | 1.1.1.37 | MDH2 | -
glutamine synthetase | ammonium + ATP + L-glutamate → ADP + H+ + L-glutamine + phosphate | cytoplasm | 6.3.1.2 | GLN1 | -
glycine hydroxymethyltransferase | L-serine + THF ⇌ 5,10-methylenetetrahydrofolate + H2O + L-glycine | mitochondrion | 2.1.2.1 | SHM1 | -
glycine cleavage system | L-glycine + NAD + THF → 5,10-methylenetetrahydrofolate + ammonium + CO2 + NADH | mitochondrion | 1.4.4.2, 1.8.1.4, 2.1.2.10 | GCV3 and GCV1 and LPD1 and GCV2 | -
glycine-cleavage complex (lipoamide) | H+ + L-glycine + lipoamide → CO2 + S(8)-aminomethyldihydrolipoamide | mitochondrion | 1.4.4.2, 1.8.1.4, 2.1.2.10 | GCV3 and GCV1 and LPD1 and GCV2 | -
glycine-cleavage system (lipoamide) | S(8)-aminomethyldihydrolipoamide + THF → 5,10-methylenetetrahydrofolate + ammonium + dihydrolipoamide | mitochondrion | 1.4.4.2, 1.8.1.4, 2.1.2.10 | GCV3 and GCV1 and LPD1 and GCV2 | -
glycine-cleavage complex (lipoamide) | dihydrolipoamide + NAD → H+ + lipoamide + NADH | mitochondrion | 1.2.4.2, 1.4.4.2, 1.8.1.4, 2.1.2.10, 2.3.1.61 | (GCV3 and GCV1 and LPD1 and GCV2) or (KGD2 and LPD1 and KGD1) | -
oxoglutarate dehydrogenase (lipoamide) | 2-oxoglutarate + H+ + lipoamide → CO2 + S(8)-succinyldihydrolipoamide | mitochondrion | 1.2.4.2, 1.8.1.4, 2.3.1.61 | KGD2 and LPD1 and KGD1 | -
oxoglutarate dehydrogenase (dihydrolipoamide S-succinyltransferase) | CoA + S(8)-succinyldihydrolipoamide → dihydrolipoamide + succinyl-CoA | mitochondrion | 1.2.4.2, 1.8.1.4, 2.3.1.61 | KGD2 and LPD1 and KGD1 | -
glycine-cleavage complex (lipoylprotein) | H+ + L-glycine + lipoylprotein → CO2 + S(8)-aminomethyldihydrolipoylprotein | mitochondrion | 1.4.4.2, 1.8.1.4, 2.1.2.10 | GCV3 and GCV1 and LPD1 and GCV2 | -
glycine-cleavage complex (lipoylprotein) | S(8)-aminomethyldihydrolipoylprotein + THF → 5,10-methylenetetrahydrofolate + ammonium + dihydrolipoylprotein | mitochondrion | 1.4.4.2, 1.8.1.4, 2.1.2.10 | GCV3 and GCV1 and LPD1 and GCV2 | -
glycine-cleavage complex (lipoylprotein) | dihydrolipoylprotein + NAD → H+ + lipoylprotein + NADH | mitochondrion | 1.4.4.2, 1.8.1.4, 2.1.2.10 | GCV3 and GCV1 and LPD1 and GCV2 | -
malate dehydrogenase | (S)-malate + NAD ⇌ H+ + NADH + oxaloacetate | mitochondrion | 1.1.1.37 | MDH1 | -
2-methylcitrate synthase | H2O + oxaloacetate + propionyl-CoA → 2-methylcitrate + CoA + H+ | mitochondrion | 2.3.3.1 | CIT3 | -
citrate synthase | acetyl-CoA + H2O + oxaloacetate → citrate + CoA + H+ | mitochondrion | 2.3.3.1 | CIT1 or CIT3 | -
citrate to cis-aconitate(3-) | citrate ⇌ cis-aconitate + H2O | mitochondrion | 4.2.1.3 | ACO1 | -
cis-aconitate(3-) to isocitrate | cis-aconitate + H2O ⇌ isocitrate | mitochondrion | 4.2.1.3 | ACO1 | -
malate synthase | acetyl-CoA + glyoxylate + H2O → (S)-malate + CoA + H+ | peroxisome | 2.3.3.9 | MLS1 | -
malate dehydrogenase, peroxisomal | (S)-malate + NAD ⇌ H+ + NADH + oxaloacetate | peroxisome | 1.1.1.37 | MDH3 | -
citrate synthase, peroxisomal | acetyl-CoA + H2O + oxaloacetate → citrate + CoA + H+ | peroxisome | 2.3.3.16 | CIT2 | -
methylisocitrate lyase | (2S,3R)-3-hydroxybutane-1,2,3-tricarboxylic acid → pyruvate + succinate | mitochondrion | 4.1.3.30 | ICL2 | -
pyruvate dehydrogenase | CoA + NAD + pyruvate → acetyl-CoA + CO2 + NADH | mitochondrion | 1.2.4.1, 1.8.1.4, 2.3.1.12 | PDB1 and PDA1 and LPD1 and PDX1 and LAT1 | -
acetyl-CoA C-acetyltransferase | 2 acetyl-CoA → acetoacetyl-CoA + CoA | mitochondrion | 2.3.1.9 | ERG10 | -
N-formyl-L-kynurenine amidohydrolase | H2O + N-formyl-L-kynurenine → formate + H+ + L-kynurenine | cytoplasm | 3.5.1.9 | BNA7 | -
formate dehydrogenase | formate + NAD → CO2 + NADH | cytoplasm | 1.2.1.2 | FDH1 | -
tetrahydrofolate aminomethyltransferase | 5,10-methenyl-THF + H2O → 5-formyltetrahydrofolic acid + H+ | mitochondrion | 1.4.4.2, 1.8.1.4, 2.1.2.10 | GCV3 and GCV1 and LPD1 and GCV2 | -

Genes: CIT3, ERG10, AGX1, CTT1, CTA1, ACO1, CIT1, CIT2, FDH1, GLN1, GCV3, GCV1, LPD1, GCV2, SHM2, SHM1, KGD2, KGD1, ICL1, MDH1, MDH2, MDH3, DAL7, MLS1, ICL2, BNA7, PDB1, PDA1, PDX1, LAT1

Subsystem: Glyoxylate and dicarboxylate metabolism